100886.0 (lanl/friendlyNets): One carbon pool by folate
Organism: Catenibacterium mitsuokai
10 reactions and 8 genes.
The model file names no subsystems; reactions are grouped by the subsystem or pathway that their identifiers have in BiGG, VMH, KEGG or MetaCyc, so a group may be only a fragment of its pathway.

- 5-Methyltetrahydrofolate + NADP <-> 5-10-Methylenetetrahydrofolate + NADPH + H+ in the cytosol. 5-methyltetrahydrofolate:NADP+ oxidoreductase (EC 1.5.1.20), encoded by metF [WP_006506441.1].
- NADP + 5-10-Methylenetetrahydrofolate <-> 5-10-Methenyltetrahydrofolate + NADPH in the cytosol. 5,10-methylenetetrahydrofolate:NADP+ oxidoreductase (EC 1.5.1.5), encoded by NQ499_RS12345 [WP_006504319.1].
- H2O + 5-10-Methenyltetrahydrofolate <-> H+ + 10-Formyltetrahydrofolate in the cytosol. 5,10-Methenyltetrahydrofolate 5-hydrolase(decyclizing) (EC 3.5.4.9), encoded by NQ499_RS12345 [WP_006504319.1].
- NH3 + 5-10-Methenyltetrahydrofolate -> 5-Formiminotetrahydrofolate + 2 H+ in the cytosol. 5-Formiminotetrahydrofolate ammonia-lyase (cyclizing) (EC 4.3.1.4), encoded by NQ499_RS12340 [WP_006504318.1].
- N-Formyl-GAR + 2 H+ + Tetrahydrofolate <-> GAR + H2O + 5-10-Methenyltetrahydrofolate in the cytosol. rxn03005 (EC 2.1.2.2), encoded by purN [WP_006506990.1].
- H2O + 5-10-Methenyltetrahydrofolate <-> H+ + 5-Formyltetrahydrofolate in the cytosol. S-Aminomethyldihydrolipoylprotein:(6S)-tetrahydrofolate aminomethyltransferase (ammonia-forming) (EC 2.1.2.10), encoded by NQ499_RS13395 [WP_006506956.1].
- 5-Formyltetrahydrofolate + ATP -> ADP + Phosphate + 5-10-Methenyltetrahydrofolate in the cytosol. 5-Formyltetrahydrofolate cyclo-ligase (ADP-forming) (EC 6.3.3.2), encoded by NQ499_RS03755 [WP_050772180.1].
- ATP + Formate + Tetrahydrofolate -> ADP + Phosphate + 10-Formyltetrahydrofolate in the cytosol. Formate:tetrahydrofolate ligase (ADP-forming) (EC 6.3.4.3), encoded by NQ499_RS09610 [WP_006506994.1].
- NADP + Tetrahydrofolate <-> NADPH + H+ + Dihydrofolate in the cytosol. 5,6,7,8-Tetrahydrofolate:NADP+ oxidoreductase (EC 1.5.1.3), encoded by NQ499_RS09970 [WP_006504898.1].
- Dihydrofolate + NADP <-> Folate + NADPH + H+ in the cytosol. Dihydrofolate:NADP+ oxidoreductase (EC 1.5.1.3), encoded by NQ499_RS09970 [WP_006504898.1].